One subsystem of Corynebacterium_glutamicum_ATCC_13032_SEED_model (yw595/SEED), a genome-scale metabolic model of Corynebacterium glutamicum ATCC 13032: 22 reactions and 17 genes.

1. 2'-Deoxyguanosine 5'-monophosphate phosphohydrolase, EC 3.1.3.5
   H2O + dGMP → Phosphate + H+ + Deoxyguanosine  (cytosol)
   Genes: (peg.28) or (peg.370)

2. dGTP triphosphohydrolase, EC 3.1.5.1
   H2O + dGTP ⇌ H+ + Deoxyguanosine + Triphosphate  (cytosol)
   Genes: peg.2209

3. ATP:AMP phosphotransferase, EC 2.7.4.3
   ATP + dAMP ⇌ ADP + dADP  (cytosol)
   Genes: peg.592

4. 2'-Deoxyadenosine 5'-monophosphate phosphohydrolase, EC 3.1.3.5
   H2O + dAMP → Phosphate + H+ + Deoxyadenosine  (cytosol)
   Genes: (peg.28) or (peg.370)

5. AMP phosphoribohydrolase, EC 3.2.2.4
   H2O + AMP ⇌ ribose-5-phosphate + Adenine  (cytosol)
   Genes: peg.132

6. Adenosine ribohydrolase, EC 3.2.2.1
   H2O + Adenosine ⇌ D-Ribose + Adenine  (cytosol)
   Genes: (peg.1308) or (peg.1464) or (peg.2736)

7. Inosine ribohydrolase, EC 3.2.2.1
   H2O + Inosine ⇌ D-Ribose + HYXN  (cytosol)
   Genes: (peg.1308) or (peg.1464) or (peg.2736)

8. Guanosine ribohydrolase, EC 3.2.2.1
   H2O + Guanosine ⇌ D-Ribose + Guanine  (cytosol)
   Genes: (peg.1308) or (peg.1464) or (peg.2736)

9. Xanthosine ribohydrolase, EC 3.2.2.1
   H2O + Xanthosine ⇌ D-Ribose + XAN  (cytosol)
   Genes: (peg.1308) or (peg.1464) or (peg.2736)

10. GMP:pyrophosphate phosphoribosyltransferase, EC 2.4.2.7
   PRPP + Guanine → PPi + GMP  (cytosol)
   Genes: peg.1542

11. Guanosine 5'-monophosphate phosphohydrolase, EC 3.1.3.5
   H2O + GMP → Phosphate + H+ + Guanosine  (cytosol)
   Genes: (peg.28) or (peg.370)

12. IMP:pyrophosphate phosphoribosyltransferase, EC 2.4.2.8
   PRPP + HYXN → PPi + IMP  (cytosol)
   Genes: peg.1542

13. IMP:L-aspartate ligase (GDP-forming), EC 6.3.4.4
   GTP + L-Aspartate + IMP → Phosphate + GDP + 2 H+ + Adenylosuccinate  (cytosol)
   Genes: peg.1784

14. N6-(1,2-Dicarboxyethyl)AMP AMP-lyase, EC 4.3.2.2
   Adenylosuccinate ⇌ AMP + Fumarate  (cytosol)
   Genes: peg.1523

15. IMP:NAD+ oxidoreductase, EC 1.1.1.205
   H2O + NAD + IMP ⇌ NADH + H+ + XMP  (cytosol)
   Genes: (peg.1440) or (peg.693 and peg.694)

16. Xanthosine-5'-phosphate:L-glutamine amido-ligase (AMP-forming), EC 6.3.5.2
   H2O + ATP + L-Glutamine + XMP → PPi + AMP + L-Glutamate + H+ + GMP  (cytosol)
   Genes: peg.697

17. Xanthosine 5'-phosphate phosphohydrolase, EC 3.1.3.5
   H2O + XMP → Phosphate + H+ + Xanthosine  (cytosol)
   Genes: (peg.28) or (peg.370)

18. Inosine 5'-monophosphate phosphohydrolase, EC 3.1.3.5
   H2O + IMP → Phosphate + H+ + Inosine  (cytosol)
   Genes: (peg.28) or (peg.370)

19. AMP:pyrophosphate phosphoribosyltransferase, EC 2.4.2.8
   PRPP + Adenine → PPi + AMP  (cytosol)
   Genes: peg.2179

20. Adenosine 5'-monophosphate phosphohydrolase, EC 3.1.3.5
   H2O + AMP → Phosphate + H+ + Adenosine  (cytosol)
   Genes: (peg.28) or (peg.370)

21. ATP:AMP phosphotransferase, EC 2.7.4.3
   ATP + AMP ⇌ 2 ADP  (cytosol)
   Genes: peg.592

22. ATP:nucleoside-diphosphate phosphatransferase, EC 2.7.4.6
   ATP + GDP ⇌ ADP + GTP  (cytosol)
   Genes: peg.2396

Genes: peg.1308, peg.1464, peg.2736, peg.1784, peg.697, peg.28, peg.370, peg.1523, peg.2209, peg.592, peg.1440, peg.693, peg.694, peg.132, peg.1542, peg.2396, peg.2179

Subsystem: Purine conversions